NAD metabolism in Slackia piriformis YIT 12062
Subsystem of AGORA 1.03 Slackia piriformis YIT 12062, a genome-scale metabolic model of Slackia piriformis YIT 12062. It holds 16 reactions and 12 genes.

reaction | equation | compartment | EC | gene rule | PMID
L-aspartate oxidase | L-aspartate(1-) + H2O + O2 → Hydrogen peroxide + Ammonium + Oxaloacetate | cytosol | 1.4.3.16, 1.4.3.2 | g.27488.CDS.37 | -
L-aspartate oxidase | L-aspartate(1-) + Fumarate → H+ + Iminoaspartate + Succinate | cytosol | 1.5.99 | - | -
quinolinate synthase | Dihydroxyacetone phosphate + Iminoaspartate → 2 H2O + phosphate + quinolinate(2-) | cytosol | 2.5.1.72 | 742818.3.peg.332 | -
Nicotinate-Nucleotide Diphosphorylase (Carboxylating) | 2 H+ + 5-Phospho-alpha-D-ribose 1-diphosphate + quinolinate(2-) → CO2 + Nicotinate D-ribonucleotide + Diphosphate | cytosol | 2.4.2.19 | 742818.3.peg.334 | -
Nicotinate-Nucleotide Adenylyltransferase | ATP + H+ + Nicotinate D-ribonucleotide → Deamino-NAD+ + Diphosphate | cytosol | 2.7.7.1, 2.7.7.18 | 742818.3.peg.1066 | -
NAD synthase (nh3) | ATP + Deamino-NAD+ + Ammonium → AMP + H+ + NAD+ + Diphosphate | cytosol | 6.3.1.5, 6.3.5.1 | 742818.3.peg.100 | -
NAD Synthase (Glutamine-Hydrolysing) | ATP + Deamino-NAD+ + L-glutamine + H2O → AMP + L-glutamate(1-) + H+ + NAD+ + Diphosphate | cytosol | 6.3.5.1 | - | -
Nicotinate-nucleotide dimethylbenzimidazole phosphoribosyltransferase | 5,6-Dimethylbenzimidazole + Nicotinate D-ribonucleotide → N1-(5-Phospho-alpha-D-ribosyl)-5,6-dimethylbenzimidazole + H+ + Nicotinate | cytosol | 2.4.2.21 | unknown gene | -
NAPRTase | H+ + Nicotinate + 5-Phospho-alpha-D-ribose 1-diphosphate → Nicotinate D-ribonucleotide + Diphosphate | cytosol | 2.4.2.11 | g.27488.CDS.473 | -
L-aspartate oxidase | L-aspartate(1-) + O2 → Hydrogen peroxide + H+ + Iminoaspartate | cytosol | 1.4.3.16 | g.27488.CDS.37 | -
L-aspartate oxidase | L-aspartate(1-) + FMN → Reduced FMN + H+ + Iminoaspartate | cytosol | - | 742818.3.peg.333 | -
NAD Kinase | ATP + NAD+ → ADP + H+ + NADP+ | cytosol | 2.7.1.23 | g.27488.CDS.1485 | -
NAD kinase (dTTP) | dTTP + NAD+ → dTDP + H+ + NADP+ | cytosol | 2.7.1.23 | g.27488.CDS.1485 | -
nicotinamide-nucleotide adenylyltransferase | ATP + H+ + NMN → NAD+ + Diphosphate | cytosol | 2.7.7.1, 2.7.7.18 | g.27488.CDS.1875 | -
NMN phosphatase | ADP + H+ + NMN → ATP + N-Ribosylnicotinamide | cytosol | - | g.27488.CDS.1102 | -
nicotinamidase | H2O + Nicotinamide → Nicotinate + Ammonium | cytosol | 3.5.1.19 | g.27488.CDS.567 or g.27488.CDS.570 | -

Genes: g.27488.CDS.37, 742818.3.peg.333, g.27488.CDS.1485, 742818.3.peg.100, g.27488.CDS.473, g.27488.CDS.1875, g.27488.CDS.1102, g.27488.CDS.567, g.27488.CDS.570, 742818.3.peg.1066, 742818.3.peg.334, 742818.3.peg.332